AGORA2 Pseudomonas fragi A22, a genome-scale metabolic model of Pseudomonas fragi A22: subsystems with one or two reactions
Reactions are grouped by the subsystem they have in other AGORA2 strains.

- 1-Hydroxy-2-naphthoate + 2 proton + Nicotinamide adenine dinucleotide - reduced + O2 -> 1,2-Naphthalenediol + Carbon dioxide + Water + Nicotinamide adenine dinucleotide in the cytoplasm. Salicylate hydroxylase (EC 1.14.13.1), encoded by O5G_RS0108350.
- proton + Nicotinamide adenine dinucleotide - reduced + O2 + Salicylic acid, o-Hydroxybenzoic acid -> Catechol + Carbon dioxide + Water + Nicotinamide adenine dinucleotide in the cytoplasm. salicylate,NADH:oxygen oxidoreductase (1-hydroxylating, decarboxylating) (EC 1.14.13.1), encoded by O5G_RS0108350.
Subsystem: Polycyclic aromatic hydrocarbon degradation

- 3-hydroxypropanoyl-CoA(4-) <-> Water + acryloyl-CoA(4-) in the cytoplasm. 3-Hydroxypropionyl-CoA hydro-lyase, encoded by O5G_RS0112830 or O5G_RS0113990 or O5G_RS0116765 or O5G_RS0122365.
Subsystem: Carbon fixation pathways in prokaryotes

- (2-Aminoethyl)phosphonate + Pyruvate -> L-alanine + Phosphonoacetaldehyde in the cytoplasm. 2 aminoethylphosphonate pyruvate transaminase (EC 2.6.1.37), encoded by O5G_RS0104670.
Subsystem: Phosphonate and phosphinate metabolism

- Benzamide + Water -> benzoate + Ammonium in the cytoplasm. Acylamide aminohydrolase (EC 3.5.1.4), encoded by O5G_RS0121080 or O5G_RS0114465 or O5G_RS0102265.
Subsystem: Aminobenzoate degradation

- Benzamide [extracellular] <-> Benzamide [periplasm]. Benzamide diffusion extracellular to periplasm, no gene assigned.
Subsystem: Transport, extracellular

- dTTP + D-Glucose 1-phosphate + proton -> dTDP-glucose(2-) + Diphosphate in the cytoplasm. Glucose-1-Phosphate Thymidylyltransferase (EC 2.7.7.24), encoded by O5G_RS0108815.
- dTDP-glucose(2-) -> dTDP-4-dehydro-6-deoxy-alpha-D-glucose(2-) + Water in the cytoplasm. DTDPglucose 4, 6-Dehydratase (EC 4.2.1.46), encoded by O5G_RS0117260.
Subsystem: Nucleotide sugar metabolism

- L-Glutamyl-tRNA(Glu) + proton + Nicotinamide adenine dinucleotide phosphate - reduced -> L-Glutamate 1-semialdehyde + Nicotinamide adenine dinucleotide phosphate + tRNA (Glu) in the cytoplasm. glutamyl-tRNA reductase (EC 1.2.1.70), encoded by O5G_RS0121860.
- ATP + L-glutamate + tRNA (Glu) -> AMP + L-Glutamyl-tRNA(Glu) + Diphosphate in the cytoplasm. Glutamyl-tRNA synthetase (EC 6.1.1.17), encoded by O5G_RS0108455.
Subsystem: tRNA Charging

- GTP + Water -> 7,8-dihydroneopterin 3-triphosphate(4-) + Formate + proton in the cytoplasm. GTP Cyclohydrolase I (EC 3.5.4.16), encoded by O5G_RS0111760 or O5G_RS0107190 or O5G_RS0119625.
- 4a-hydroxytetrahydrobiopterin -> 6,7-dihydrobiopterin + Water in the cytoplasm. Tetrahydrobiopterin-4A-Carbinolamine Dehydratase, encoded by O5G_RS0112240.
Subsystem: Tetrahydrobiopterin metabolism

- Carbon dioxide + Water <-> proton + Bicarbonate in the cytoplasm. Carboxylic Acid Dissociation (EC 4.2.1.1), encoded by O5G_RS0116070 or O5G_RS0122275 or O5G_RS0122005 or O5G_RS0121560.
Subsystem: Miscellaneous

- Water + Isochorismate -> 2,3-Dihydro-2,3-dihydroxybenzoate + Pyruvate in the cytoplasm. isochorismatase (EC 3.3.2.1), encoded by O5G_RS0111745.
Subsystem: Biosynthesis of siderophore group nonribosomal peptides

- Water + Phosphonoacetaldehyde -> Acetaldehyde + hydrogenphosphate in the cytoplasm. phosphonoacetaldehyde hydrolase (EC 3.11.1.1), encoded by O5G_RS0104675.
Subsystem: Aminophosphonate metabolism

- Water + Diphosphate -> proton + 2 hydrogenphosphate in the cytoplasm. Inorganic Diphosphatase (EC 3.6.1.1), encoded by O5G_RS0100410.
Subsystem: Oxidative phosphorylation

- ATP + Lipoate <-> lipoyl-AMP(1-) + Diphosphate in the cytoplasm. RE1944 (EC 2.3.1.65), encoded by O5G_RS0114195.
Subsystem: Lipoate metabolism

- ATP + Water + Selenide -> AMP + hydrogenphosphate + Selenophosphate in the cytoplasm. Selenophosphate Synthase (EC 2.7.9.3), encoded by O5G_RS0123015.
Subsystem: Selenoamino acid metabolism